Lipoic acid metabolism in Geobacillus thermoleovorans CCB_US3_UF5
Subsystem of Path2Models BMID000000140560, a genome-scale metabolic model of Geobacillus thermoleovorans CCB_US3_UF5. It holds 2 reactions and 1 gene.
The model assigns no subsystems; reactions are grouped by the KEGG pathway of their KEGG reaction, so a group may be only a fragment of its pathway. Arrows are two-way because the pipeline did not curate directions.

- 2 5'-deoxyadenosine + 2 L-methionine zwitterion + Lipoyl-[acp] <=> 2 S-adenosyl-L-methionine + 2 a sulfur acceptor + octanoyl-[acyl-carrier protein] in the intracellular. octanoyl-[acp]:sulfur sulfurtransferase (EC 2.8.1.8), encoded by GTCCBUS3UF5_33300. KEGG R07768.
- 2 5'-deoxyadenosine + 2 L-methionine zwitterion + a [lipoyl-carrier protein] N6-lipoyl-L-lysine <=> 2 S-adenosyl-L-methionine + Protein N6-(octanoyl)lysine + 2 a sulfur acceptor in the intracellular. protein N6-(octanoyl)lysine:sulfur sulfurtransferase (EC 2.8.1.8), encoded by GTCCBUS3UF5_33300. KEGG R07767.